One subsystem of AGORA2 Escherichia coli P0305260 5, a genome-scale metabolic model of Escherichia coli P0305260 5, version 2.01: 13 reactions and 13 genes.

reaction | equation | compartment | EC | gene rule | PMID
N-Acetylneuraminate lyase | N-acetylneuraminate → N-acetyl-D-mannosamine + Pyruvate | cytosol | 4.1.3.3 | ECP03052605_RS17240 | -
N-Acetyl-D-Mannosamine Kinase | N-acetyl-D-mannosamine + ATP → N-acetyl-D-mannosamine 6-phosphate(2-) + ADP + proton | cytosol | 2.7.1.60 | ECP03052605_RS17225 | -
N-acetylmannosamine 6-phosphate epimerase | N-acetyl-D-mannosamine 6-phosphate(2-) ⇌ N-acetyl-D-glucosamine 6-phosphate(2-) | cytosol | 5.1.3.9 | ECP03052605_RS17230 | -
N-Acetylglucosamine-6-Phosphate Deacetylase | N-acetyl-D-glucosamine 6-phosphate(2-) + Water → Acetate + D-Glucosamine 6-phosphate | cytosol | 3.5.1.25 | ECP03052605_RS03670 | -
Glucosamine-6-Phosphate Deaminase | D-Glucosamine 6-phosphate + Water → D-Fructose 6-phosphate + Ammonium | cytosol | 3.5.99.6 | ECP03052605_RS03675 | -
Glutamine-Fructose-6-Phosphate Transaminase | D-Fructose 6-phosphate + L-glutamine → D-Glucosamine 6-phosphate + L-glutamate | cytosol | 2.6.1.16 | 1116194.3.3979.peg | -
UDP-N-acetyl-D-glucosamine 2-epimerase (Hydrolysis) | Water + UDP-N-acetyl-alpha-D-glucosamine(2-) ⇌ N-acetyl-D-mannosamine + proton + UDP | cytosol | 3.2.1.183, 5.1.3.14, 5.1.3.7 | ECP03052605_RS11310 or ECP03052605_RS20350 | -
UDP-N-Acetylglucosamine Diphosphorylase | N-Acetyl-D-glucosamine 1-phosphate + proton + UTP → Diphosphate + UDP-N-acetyl-alpha-D-glucosamine(2-) | cytosol | 2.7.7.23 | 1116194.3.3980_5_4.peg | -
UDP-N-acetylglucosamine 2-epimerase | UDP-N-acetyl-alpha-D-glucosamine(2-) ⇌ UDP-N-acetyl-D-mannosamine | cytosol | 5.1.3.14 | ECP03052605_RS11310 or ECP03052605_RS20350 | -
UDP-N-acetyl-D-mannosamine oxidoreductase | Water + 2 Nicotinamide adenine dinucleotide + UDP-N-acetyl-D-mannosamine → 3 proton + 2 Nicotinamide adenine dinucleotide - reduced + UDP-N-acetyl-D-mannosaminouronate | cytosol | 1.1.1.336 | ECP03052605_RS20355 | -
UDP-N-Acetylglucosamine 4-Epimerase | UDP-N-acetyl-alpha-D-glucosamine(2-) ⇌ UDP-N-acetyl-D-galactosamine(2-) | cytosol | 5.1.3.7 | ECP03052605_RS04120 or ECP03052605_RS04120 | -
UDP-N-acetylglucosamine acyltransferase | (R)-3-Hydroxytetradecanoyl-[acyl-carrier protein] + UDP-N-acetyl-alpha-D-glucosamine(2-) ⇌ acyl carrier protein + UDP-3-O-(3-hydroxytetradecanoyl)-N-acetylglucosamine | cytosol | 2.3.1.129 | ECP03052605_RS00860 | -
UDP-N-acetylglucosamine 1-carboxyvinyltransferase (EC 2.5.1.7) | Phosphoenolpyruvate + UDP-N-acetyl-alpha-D-glucosamine(2-) ⇌ hydrogenphosphate + UDP-N-acetyl-3-O-(1-carboxyvinyl)-D-glucosamine | cytosol | 2.5.1.7 | ECP03052605_RS17075 | -

Subsystem: Aminosugar metabolism